One subsystem of Lactobacillus acidophilus CIRM-BIA 445 (Tjmoutinho/Lactobacillus), a genome-scale metabolic model of Lactobacillus acidophilus: 7 reactions and 4 genes.
The model file names no subsystems; reactions are grouped by the subsystem or pathway that their identifiers have in BiGG, VMH, KEGG or MetaCyc, so a group may be only a fragment of its pathway.

reaction | equation | compartment | EC | gene rule | PMID
N6-Acetyl-LL-2,6-diaminoheptanedioate amidohydrolase | H2O + N-acetyl-LL-2,6-diaminopimelate ⇌ Acetate + LL-2,6-Diaminopimelate | cytosol | 3.5.1.47 | 1226678_._3_._peg_._652 | -
LL-2,6-Diaminoheptanedioate 2-epimerase | LL-2,6-Diaminopimelate ⇌ meso-2,6-Diaminopimelate | cytosol | 5.1.1.7 | 1226678_._3_._peg_._648 | -
meso-2,6-diaminoheptanedioate carboxy-lyase (L-lysine-forming) | H+ + meso-2,6-Diaminopimelate → CO2 + L-Lysine | cytosol | 4.1.1.20 | 1226678_._3_._peg_._650 | -
UDP-N-acetylmuramoyl-L-alanyl-D-glutamate:(L)-meso-2,6-diaminoheptanedioate gamma-ligase (ADP-forming) | ATP + meso-2,6-Diaminopimelate + UDP-N-acetylmuramoyl-L-alanyl-D-glutamate → ADP + Phosphate + H+ + UDP-N-acetylmuramoyl-L-alanyl-D-gamma-glutamyl-meso-2-6-diaminopimelate | cytosol | 6.3.2.13 | - | -
UDP-N-acetylmuramoyl-L-alanyl-D-glutamyl-meso-2,6-diaminoheptanedioate:D-alanyl-D-alanine ligase(ADP-forming) | ATP + Ala-Ala + UDP-N-acetylmuramoyl-L-alanyl-D-gamma-glutamyl-meso-2-6-diaminopimelate → ADP + Phosphate + H+ + UDP-N-acetylmuramoyl-L-alanyl-D-glutamyl-6-carboxy-L-lysyl-D-alanyl- D-alanine | cytosol | 6.3.2.10, 6.3.2.15 | - | -
rxn03012 | L-2-Amino-6-oxopimelate → H2O + H+ + tetrahydrodipicolinate | cytosol | 3.5.99.- | - | -
Acetyl-CoA:L-2,3,4,5-tetrahydrodipicolinate N2-acetyltransferase | H2O + Acetyl-CoA + tetrahydrodipicolinate ⇌ CoA + L-2-Acetamido-6-oxopimelate | cytosol | 2.3.1.89 | 1226678_._3_._peg_._651 | -

Genes: 1226678_._3_._peg_._651, 1226678_._3_._peg_._648, 1226678_._3_._peg_._652, 1226678_._3_._peg_._650

Subsystem: Lysine biosynthesis